FNEB6-bin-6_model_KBase_model (celawson87/reverseEcology): Valine, leucine and isoleucine biosynthesis
Organism: an organism or community that the file does not name
12 reactions and 8 genes.
The model file names no subsystems; reactions are grouped by the subsystem or pathway that their identifiers have in BiGG, VMH, KEGG or MetaCyc, so a group may be only a fragment of its pathway.

reaction | equation | compartment | EC | gene rule | PMID
acetyl CoA 3 methyl 2 oxobutanoate C acetyltransferase thioester hydrolysing carboxymethyl forming | H2O + Acetyl-CoA + 3-Methyl-2-oxobutanoate => CoA + H+ + 2-Isopropylmalate | cytosol_0 | 2.3.3.13, 4.1.3.12 | FNEB6-bin-6.genome.CDS.6685 | -
2-Isopropylmalate hydro-lyase | 2-Isopropylmalate <=> H2O + 2-Isopropylmaleate | cytosol_0 | 4.2.1.33 | ((FNEB6-bin-6.genome.CDS.6683)) or ((FNEB6-bin-6.genome.CDS.6682)) or ((FNEB6-bin-6.genome.CDS.6682) and (FNEB6-bin-6.genome.CDS.6683)) | -
3-Isopropylmalate hydro-lyase | 3-Isopropylmalate <=> H2O + 2-Isopropylmaleate | cytosol_0 | 4.2.1.33 | ((FNEB6-bin-6.genome.CDS.6683)) or ((FNEB6-bin-6.genome.CDS.6682)) or ((FNEB6-bin-6.genome.CDS.6683) and (FNEB6-bin-6.genome.CDS.6682)) | -
(S)-2-Aceto-2-hydroxybutanoate:NADP+ oxidoreductase (isomerizing) | 2-Aceto-2-hydroxybutanoate <=> (R)-3-Hydroxy-3-methyl-2-oxopentanoate | cytosol_0 | 1.1.1.86, 5.4.99.3 | ((FNEB6-bin-6.genome.CDS.6677)) or ((FNEB6-bin-6.genome.CDS.6677)) | -
2 3 Dihydroxy 3 methylpentanoate NADP oxidoreductase isomerizing | NADP + 2,3-Dihydroxy-3-methylvalerate <=> NADPH + H+ + (R)-3-Hydroxy-3-methyl-2-oxopentanoate | cytosol_0 | 1.1.1.86 | ((FNEB6-bin-6.genome.CDS.6677)) or ((FNEB6-bin-6.genome.CDS.6677)) | -
3-Isopropylmalate:NAD+ oxidoreductase | NAD + 3-Isopropylmalate <=> NADH + H+ + 2-isopropyl-3-oxosuccinate | cytosol_0 | 1.1.1.85 | ((FNEB6-bin-6.genome.CDS.6684)) or ((FNEB6-bin-6.genome.CDS.6684)) | -
2-Oxo-4-methyl-3-carboxypentanoate decarboxylation | H+ + 2-isopropyl-3-oxosuccinate => CO2 + 4MOP | cytosol_0 | - | FNEB6-bin-6.genome.CDS.6684 | -
2 3 Dihydroxy 3 methylpentanoate hydro lyase | 2,3-Dihydroxy-3-methylvalerate => H2O + 3MOP | cytosol_0 | 4.2.1.9 | FNEB6-bin-6.genome.CDS.6680 | -
2R 3S 3 methylmalate NAD oxidoreductase | NADH + CO2 + 2-Oxobutyrate <=> NAD + D-erythro-3-Methylmalate | cytosol_0 | 1.1.1.85 | FNEB6-bin-6.genome.CDS.6684 | -
rxn02751 | H2O + Citraconate <=> D-erythro-3-Methylmalate | cytosol_0 | - | FNEB6-bin-6.genome.CDS.5425 or FNEB6-bin-6.genome.CDS.5428 | -
2 Methylmalate hydro lyase | D-Citramalate <=> H2O + Citraconate | cytosol_0 | 4.2.1.35 | FNEB6-bin-6.genome.CDS.5428 or FNEB6-bin-6.genome.CDS.5425 | -
2 3 Dihydroxy 3 methylbutanoate NADP oxidoreductase isomerizing | NADP + 2,3-Dihydroxy-isovalerate <=> NADPH + H+ + 2-Oxo-3-hydroxyisovalerate | cytosol_0 | 1.1.1.86 | ((FNEB6-bin-6.genome.CDS.6677)) or ((FNEB6-bin-6.genome.CDS.6677)) | -